Lreu_LR4 (Lactobacillus_reuteri_MM41A_GEM): Fatty Acid Metabolism
Organism: Limosilactobacillus reuteri
3 reactions and 1 gene.
The model file names no subsystems; reactions are grouped by the subsystem or pathway that their identifiers have in BiGG, VMH, KEGG or MetaCyc, so a group may be only a fragment of its pathway.

1. fatty-acyl-ACP hydrolase (FA180ACPH), EC 3.1.2.14
   H2O + Octadecanoyl-ACP (n-C18:0ACP) <=> Acyl carrier protein + H+ + octadecanoate (n-C18:0)  (cytosol)
   Genes: DKZ21_04850

2. fatty-acyl-ACP hydrolase (FA181ACPH), EC 3.1.2.14
   H2O + Cis Octadec 2 enoyl acyl carrier protein <=> Acyl carrier protein + H+ + octadecenoate (n-C18:1)  (cytosol)
   Genes: DKZ21_04850

3. fatty-acyl-ACP hydrolase (FA182ACPH)
   H2O + Octadecynoyl-ACP (n-C18:2ACP) <=> Acyl carrier protein + H+ + octadecynoate (n-C18:2)  (cytosol)
   Genes: DKZ21_04850